Linoleate metabolism in Homo sapiens
Subsystem of blankName (saracardoso/Metabolic_Models), a genome-scale metabolic model of Homo sapiens. It holds 29 reactions and 61 genes.

1. MAR02439, EC 1.13.11.45
   linoleate + O2 => 11-HpODE  (cytosol)
   Evidence: PMID 11686005
   KEGG R05718; MetaNetX MNXR103889

2. MAR02440, EC 1.13.11.12, 1.13.11.33
   linoleate + O2 => 13(S)-HPODE  (cytosol)
   Genes: ALOX15 or ALOX15B
   KEGG R03626; MetaNetX MNXR101097 Closed in the default model.

3. MAR02441, EC 1.11.1.9
   13(S)-HPODE + H+ + NADPH => 13(S)-HODE + H2O + NADP+  (cytosol)
   Genes: GPX7 or PRDX6 or GPX8 or GPX4 or GPX2 or GPX6 or GPX3 or GPX5 or GPX1

4. MAR02442
   13(S)-HPODE + H2O <=> 4-hydroperoxy-2-nonenal + nonanoic acid  (cytosol)
   Evidence: PMID 11408659, 11686005
   MetaNetX MNXR103890

5. MAR02453
   4-hydroperoxy-2-nonenal <=> 4-oxo-2-nonenal + H2O  (cytosol)
   Evidence: PMID 11408659, 11686005
   MetaNetX MNXR103656

6. MAR02451
   1-hydroperoxy-8-carboxyoctyl-3,4-epoxynon-(2E)-enyl-ether <=> 4-oxo-2-nonenal + azelaic acid + 3 H+  (cytosol)
   Evidence: PMID 11686005, 11408659
   MetaNetX MNXR103893

7. MAR02452
   1-hydroperoxy-8-carboxyoctyl-3,4-epoxynon-(2E)-enyl-ether <=> 3,4-epoxynonanal + azelaic acid + H+  (cytosol)
   Evidence: PMID 11686005, 11408659
   MetaNetX MNXR103892

8. MAR02454
   3,4-epoxynonanal <=> 4-hydroxy-2-nonenal  (cytosol)
   Evidence: PMID 11686005, 11408659
   MetaNetX MNXR103891

9. MAR02443
   13(S)-HPODE + ferricytochrome C + H+ <=> 13-oxy-radical-octadecadienoate + ferrocytochrome C + H2O  (cytosol)

10. MAR02445
   12,13-epoxylinoleic acid-radical <=> 13-oxy-radical-octadecadienoate  (cytosol)
   Evidence: PMID 11742529

11. MAR02447
   12,13-epoxy-9-alkoxy-(10E)-octadecenoate + ferricytochrome C + H2O <=> 12,13-epoxy-9-hydroperoxy-(10E)-octadecenoate + ferrocytochrome C + H+  (cytosol)

12. MAR02446
   12,13-epoxy-9-hydroperoxy-(10E)-octadecenoate + monodehydroascorbate <=> 12,13-epoxylinoleic acid-radical + ascorbate + O2  (cytosol)
   Evidence: PMID 11742529

13. MAR02455, EC 1.14.14.1
   H+ + linoleate + NADPH + O2 => 9(10)-EpOME + H2O + NADP+  (cytosol)
   Genes: CYP3A43 or CYP2D6 or CYP3A5 or CYP2C18 or CYP2E1 or CYP2J2 or CYP19A1 or CYP1B1 or CYP2C9 or CYP2C8 or CYP1A1 or CYP1A2 or CYP4B1 or CYP2U1 or CYP3A4 or CYP3A7 or CYP2C19 or CYP2S1 or CYP4F11 or CYP4Z1 or CYP4F12 or CYP4X1 or CYP4F8 or CYP2B6 or CYP2F1 or CYP2A13 or CYP2A7 or CYP2A6
   KEGG R07055; MetaNetX MNXR110765 Closed in the default model.

14. MAR02459, EC 3.3.2.9, 3.3.2.10
   9(10)-EpOME + H2O <=> 9,10-hydroxyoctadec-12(Z)-enoate  (cytosol)
   Genes: EPHX2 or EPHX1
   Evidence: PMID 10933884
   KEGG R07122; MetaNetX MNXR103854

15. MAR02463, EC 2.4.1.17
   10-hydroxy-octadec-(12Z)-enoate-9-beta-D-glucuronide + H+ + UDP <=> 9,10-hydroxyoctadec-12(Z)-enoate + UDP-glucuronate  (cytosol)
   Genes: UGT2B10 or UGT2A3 or UGT2B28 or UGT3A1 or UGT2B4 or UGT1A6 or UGT3A2 or UGT2B7 or UGT2A1 or UGT2B15 or UGT2B17 or UGT2B11 or UGT1A5 or UGT1A9 or UGT1A1 or UGT1A8 or UGT1A10 or UGT1A3 or UGT1A7 or UGT1A4
   Evidence: PMID 10933884

16. MAR02467, EC 2.4.1.17
   12,13-hydroxyoctadec-9(z)-enoate + UDP-glucuronate <=> 12-hydroxy-13-O-D-glucuronoside-octadec-(9Z)-enoate + H+ + UDP  (cytosol)
   Genes: UGT2B10 or UGT2A3 or UGT2B28 or UGT3A1 or UGT2B4 or UGT1A6 or UGT3A2 or UGT2B7 or UGT2A1 or UGT2B15 or UGT2B17 or UGT2B11 or UGT1A5 or UGT1A9 or UGT1A1 or UGT1A8 or UGT1A10 or UGT1A3 or UGT1A7 or UGT1A4
   Evidence: PMID 10933884

17. MAR02469, EC 2.4.1.17
   12,13-hydroxyoctadec-9(z)-enoate + UDP-glucuronate <=> 12-O-D-glucuronoside-13-hydroxyoctadec-(9Z)-enoate + H+ + UDP  (cytosol)
   Genes: UGT2B10 or UGT2A3 or UGT2B28 or UGT3A1 or UGT2B4 or UGT1A6 or UGT3A2 or UGT2B7 or UGT2A1 or UGT2B15 or UGT2B17 or UGT2B11 or UGT1A5 or UGT1A9 or UGT1A1 or UGT1A8 or UGT1A10 or UGT1A3 or UGT1A7 or UGT1A4
   Evidence: PMID 10933884

18. MAR02456, EC 1.14.14.1
   H+ + linoleate + NADPH + O2 => 9(10)-EpOME + H2O + NADP+  (endoplasmic reticulum)
   Genes: CYP3A43 or CYP2D6 or CYP3A5 or CYP2C18 or CYP2E1 or CYP2J2 or CYP19A1 or CYP1B1 or CYP2C9 or CYP2C8 or CYP1A1 or CYP1A2 or CYP4B1 or CYP2U1 or CYP3A4 or CYP3A7 or CYP2C19 or CYP2S1 or CYP4F11 or CYP4Z1 or CYP4F12 or CYP4X1 or CYP4F8 or CYP2B6 or CYP2F1 or CYP2A13 or CYP2A7 or CYP2A6
   KEGG R07055; MetaNetX MNXR110765

19. MAR02460, EC 3.3.2.9, 3.3.2.10
   9(10)-EpOME + H2O <=> 9,10-hydroxyoctadec-12(Z)-enoate  (endoplasmic reticulum)
   Genes: EPHX2 or EPHX1
   Evidence: PMID 10933884
   KEGG R07122; MetaNetX MNXR103854

20. MAR02464, EC 2.4.1.17
   9,10-hydroxyoctadec-12(Z)-enoate + UDP-glucuronate => 10-hydroxy-octadec-(12Z)-enoate-9-beta-D-glucuronide + H+ + UDP  (endoplasmic reticulum)
   Genes: UGT2B10 or UGT2A3 or UGT2B28 or UGT3A1 or UGT2B4 or UGT1A6 or UGT3A2 or UGT2B7 or UGT2A1 or UGT2B15 or UGT2B17 or UGT2B11 or UGT1A5 or UGT1A9 or UGT1A1 or UGT1A8 or UGT1A10 or UGT1A3 or UGT1A7 or UGT1A4
   Evidence: PMID 10933884
   MetaNetX MNXR103859

21. MAR02457, EC 1.14.14.1
   H+ + linoleate + NADPH + O2 => 12(13)-EpOME + H2O + NADP+  (cytosol)
   Genes: CYP3A43 or CYP2D6 or CYP3A5 or CYP2C18 or CYP2E1 or CYP2J2 or CYP19A1 or CYP1B1 or CYP2C9 or CYP2C8 or CYP1A1 or CYP1A2 or CYP4B1 or CYP2U1 or CYP3A4 or CYP3A7 or CYP2C19 or CYP2S1 or CYP4F11 or CYP4Z1 or CYP4F12 or CYP4X1 or CYP4F8 or CYP2B6 or CYP2F1 or CYP2A13 or CYP2A7 or CYP2A6
   KEGG R07056; MetaNetX MNXR110766 Closed in the default model.

22. MAR02465, EC 3.3.2.9, 3.3.2.10
   12(13)-EpOME + H2O <=> 12,13-hydroxyoctadec-9(z)-enoate  (cytosol)
   Genes: EPHX2 or EPHX1
   Evidence: PMID 10933884
   MetaNetX MNXR103853

23. MAR02458, EC 1.14.14.1
   H+ + linoleate + NADPH + O2 => 12(13)-EpOME + H2O + NADP+  (endoplasmic reticulum)
   Genes: CYP3A43 or CYP2D6 or CYP3A5 or CYP2C18 or CYP2E1 or CYP2J2 or CYP19A1 or CYP1B1 or CYP2C9 or CYP2C8 or CYP1A1 or CYP1A2 or CYP4B1 or CYP2U1 or CYP3A4 or CYP3A7 or CYP2C19 or CYP2S1 or CYP4F11 or CYP4Z1 or CYP4F12 or CYP4X1 or CYP4F8 or CYP2B6 or CYP2F1 or CYP2A13 or CYP2A7 or CYP2A6
   KEGG R07056; MetaNetX MNXR110766

24. MAR02466, EC 3.3.2.9, 3.3.2.10
   12(13)-EpOME + H2O <=> 12,13-hydroxyoctadec-9(z)-enoate  (endoplasmic reticulum)
   Genes: EPHX2 or EPHX1
   Evidence: PMID 10933884
   MetaNetX MNXR103853

25. MAR02468, EC 2.4.1.17
   12,13-hydroxyoctadec-9(z)-enoate + UDP-glucuronate => 12-hydroxy-13-O-D-glucuronoside-octadec-(9Z)-enoate + H+ + UDP  (endoplasmic reticulum)
   Genes: UGT2B10 or UGT2A3 or UGT2B28 or UGT3A1 or UGT2B4 or UGT1A6 or UGT3A2 or UGT2B7 or UGT2A1 or UGT2B15 or UGT2B17 or UGT2B11 or UGT1A5 or UGT1A9 or UGT1A1 or UGT1A8 or UGT1A10 or UGT1A3 or UGT1A7 or UGT1A4
   Evidence: PMID 10933884
   MetaNetX MNXR103855

26. MAR02470, EC 2.4.1.17
   12,13-hydroxyoctadec-9(z)-enoate + UDP-glucuronate => 12-O-D-glucuronoside-13-hydroxyoctadec-(9Z)-enoate + H+ + UDP  (endoplasmic reticulum)
   Genes: UGT2B10 or UGT2A3 or UGT2B28 or UGT3A1 or UGT2B4 or UGT1A6 or UGT3A2 or UGT2B7 or UGT2A1 or UGT2B15 or UGT2B17 or UGT2B11 or UGT1A5 or UGT1A9 or UGT1A1 or UGT1A8 or UGT1A10 or UGT1A3 or UGT1A7 or UGT1A4
   Evidence: PMID 10933884
   MetaNetX MNXR103858

27. MAR02449
   12,13-epoxy-9-alkoxy-(10E)-octadecenoate + H2O => 9,10-12,13-diepoxy-octadecanoate + hydroxide  (cytosol)
   Evidence: PMID 11686005, 11408659

28. MAR02450
   9,10-12,13-diepoxy-octadecanoate + O2 => 1-hydroperoxy-8-carboxyoctyl-3,4-epoxynon-(2E)-enyl-ether  (cytosol)
   Evidence: PMID 11686005, 11408659

29. RE3410C, EC 4.2.1.17
   9,10-12,13-diepoxy-octadecanoate => 12,13-epoxy-9-alkoxy-(10E)-octadecenoate + H+  (cytosol)
   Evidence: PMID 11408659, 11686005 Closed in the default model.

Genes: ALOX15, ALOX15B, GPX7, PRDX6, GPX8, GPX4, GPX2, GPX6, GPX3, GPX5, GPX1, CYP3A43, CYP2D6, CYP3A5, CYP2C18, CYP2E1, CYP2J2, CYP19A1, CYP1B1, CYP2C9, CYP2C8, CYP1A1, CYP1A2, CYP4B1, CYP2U1, CYP3A4, CYP3A7, CYP2C19, CYP2S1, CYP4F11, CYP4Z1, CYP4F12, CYP4X1, CYP4F8, CYP2B6, CYP2F1, CYP2A13, CYP2A7, CYP2A6, EPHX2, EPHX1, UGT2B10, UGT2A3, UGT2B28, UGT3A1, UGT2B4, UGT1A6, UGT3A2, UGT2B7, UGT2A1, UGT2B15, UGT2B17, UGT2B11, UGT1A5, UGT1A9, UGT1A1, UGT1A8, UGT1A10, UGT1A3, UGT1A7, UGT1A4